blankName (QuantitativeBiology/ai-hackathon-humangem): genome-scale metabolic model of Homo sapiens
File medium-5fe39a3dcfa2880f_human1-1.19.0_P1.xml.gz in the GitHub repository QuantitativeBiology/ai-hackathon-humangem.
release_status: release candidate (P1 per D11; built before T1)
model_id: medium-5fe39a3dcfa2880f
medium_source_tier: attribution:164;onboarded_sensitivity:5
git_commit: b200324e1cd2eb5a760e6213f188eb33fa0dc7ac
input_shas: {"data/Human1/data/metabolicTasks/metabolicTasks_Essential.txt": "d0c58503fc44d1eb49ea1b89f4cc90930a06bcd2c3972083c0986cfb126a0f18", "data/Human1/model/Human-GEM.xml": "5aa161fbd52e79051dc445d87965db0716219d95ef1a6f0a8c5bd51fd60e075c", "data/depmap/Model.csv": "65eb1895800e71a963a3ab56e5d08c8d006cb0d9e7aa68f7e34a3810a2a3cbc7", "results/m6/scores/line_assignment.tsv": "ab0faa7b5b4e8f2638fa814d20a967f53edde7b82baa792d1dd3f9807e734858", "results/m6/scores/w3_mev.tsv": "4fe6bb5a8dc5f4cb22319287ccb9749cf267674bc22f215240058f236331fefd", "results/m6/sweeps/catalog.tsv": "c7b906bf2b31340fcab1f5ac0510a2916bcaadc822383a0125911048721d9cb2", "results/m6/sweeps/ratio_r_human1.parquet": "71267b89b247793898f6e0441612e83dab223c53a9e14b6c5fe95c3cf17b7f18", "results/w2/controls/line_sweeps.tsv": "404018a7ec576e3dcb1d0467f758dcf9653715e286636c5ee5119f5cb21af42e", "results/w2/floor/floor.tsv": "7f6f44ddbd1d82944560d7815f520bc904d41430d945d34d412e8da72434a4b2", "results/w2/floor/floor_mult.tsv": "c691d206f1c1b33ed5668b3e82b1ea71f10eee5f9927e2a7127300d4fbbc5e7b", "results/w2/floor/requirements.tsv": "8365032f180e4dd050ceeca50abae69f7211da5d52f5decb56c40dba2f5b74cc", "results/w2/ko/ratio_r_human1.parquet": "e8050295406794d739b071f669992063f03bebe6f98b47c296803bfe192722ad", "results/w2/media_library/compositions.tsv": "1ae56834254ba1991d25461e1d950962e00f6cd23a5f2ce0c72832d2b2cd8326", "results/w2/media_library/exchange_map.tsv": "b38111abb246e55955b4ca6b65869a3d8e0d84136679ab7c07f7549bf
repaired_reactions: none (generic parent; no context family, nothing pruned or re-opened)
flags: W3-D1;W3-MEV;W2-SHUF;W2-MOPEN
pipeline: P1 (RESEARCH_TREE D11): generic Human-GEM parent + W3 B-loo:cofactor_pool_biomass (the cofactor/vitamin pool species removed from the biomass reaction MAR13082) on the W2 documented medium M2(f=1) (base medium + supplements + serum model at f = 1), gate-free; no context family, no pruning, no repaired reactions; objective MAR13082

The model has 12971 reactions, 8455 metabolites and 2887 genes. Metabolites by compartment: cytosol 3341, extracellular 1660, endoplasmic reticulum 971, mitochondria 931, peroxisome 507, lysosome 452, Golgi apparatus 361, nucleus 212, inner mitochondria 20.

Subsystems (reactions, genes):
- Transport reactions: 4157, 563
- Exchange/demand reactions: 1658, 0
- Drug metabolism: 572, 55
- Fatty acid oxidation: 441, 70
- Bile acid biosynthesis: 256, 94
- Peptide metabolism: 242, 0
- Formation and hydrolysis of cholesterol esters: 179, 4
- Leukotriene metabolism: 170, 199
- Isolated: 158, 524
- Xenobiotics metabolism: 158, 110
- Phenylalanine, tyrosine and tryptophan biosynthesis: 157, 133
- Arachidonic acid metabolism: 138, 107
- Carnitine shuttle (endoplasmic reticular): 131, 7
- Sphingolipid metabolism: 131, 130
- Nucleotide metabolism: 125, 151
- Carnitine shuttle (mitochondrial): 112, 8
- Purine metabolism: 109, 136
- Glycerophospholipid metabolism: 102, 106
- Arginine and proline metabolism: 99, 58
- N-glycan metabolism: 95, 69
- Inositol phosphate metabolism: 93, 101
- Retinol metabolism: 93, 129
- Steroid metabolism: 92, 88
- Miscellaneous: 80, 95
- Tyrosine metabolism: 78, 60
- Pyrimidine metabolism: 76, 71
- Glycerolipid metabolism: 76, 65
- Keratan sulfate degradation: 76, 13
- Fatty acid biosynthesis: 75, 27
- Omega-3 fatty acid metabolism: 74, 52
- Prostaglandin biosynthesis: 71, 49
- Acyl-CoA hydrolysis: 68, 9
- Fatty acid activation (cytosolic): 67, 16
- Estrogen metabolism: 66, 68
- Folate metabolism: 64, 18
- Glycine, serine and threonine metabolism: 63, 59
- Eicosanoid metabolism: 60, 42
- Cholesterol metabolism: 60, 31
- Omega-6 fatty acid metabolism: 59, 38
- Keratan sulfate biosynthesis: 59, 22
- Carnitine shuttle (cytosolic): 57, 3
- Beta oxidation of even-chain fatty acids (mitochondrial): 57, 14
- Fatty acid activation (endoplasmic reticular): 55, 10
- Valine, leucine, and isoleucine metabolism: 53, 68
- Glycosphingolipid biosynthesis-lacto and neolacto series: 51, 27
- Vitamin E metabolism: 51, 55
- Fatty acid metabolism: 51, 7
- Beta oxidation of even-chain fatty acids (peroxisomal): 50, 9
- Blood group biosynthesis: 49, 16
- Pool reactions: 48, 11
- Cysteine and methionine metabolism: 46, 43
- Chondroitin / heparan sulfate biosynthesis: 45, 43
- Glycolysis / Gluconeogenesis: 44, 73
- Chondroitin sulfate degradation: 44, 17
- Lysine metabolism: 42, 49
- Alanine, aspartate and glutamate metabolism: 41, 35
- Starch and sucrose metabolism: 38, 31
- Amino sugar and nucleotide sugar metabolism: 38, 32
- Beta oxidation of unsaturated fatty acids (n-9) (peroxisomal): 38, 9
- Beta oxidation of odd-chain fatty acids (mitochondrial): 38, 11
- Glycosphingolipid biosynthesis-ganglio series: 37, 25
- Androgen metabolism: 36, 23
- Nicotinate and nicotinamide metabolism: 36, 46
- Protein degradation: 35, 20
- Linoleate metabolism: 35, 63
- Pyruvate metabolism: 34, 47
- Tricarboxylic acid cycle and glyoxylate/dicarboxylate metabolism: 34, 47
- Vitamin D metabolism: 34, 10
- Bile acid recycling: 33, 16
- Fatty acid biosynthesis (even-chain): 32, 6
- Fatty acid biosynthesis (unsaturated): 32, 15
- Glycosylphosphatidylinositol (GPI)-anchor biosynthesis: 31, 28
- Heparan sulfate degradation: 30, 13
- Fatty acid biosynthesis (odd-chain): 29, 1
- Porphyrin metabolism: 28, 22
- Cholesterol biosynthesis 1 (Bloch pathway): 27, 19
- Biopterin metabolism: 27, 12
- Pentose phosphate pathway: 26, 27
- Propanoate metabolism: 25, 43
- Glycosphingolipid metabolism: 25, 75
- Pantothenate and CoA metabolism: 25, 13
- Protein assembly: 24, 13
- Fructose and mannose metabolism: 23, 32
- Metabolism of other amino acids: 23, 28
- Beta oxidation of poly-unsaturated fatty acids (mitochondrial): 22, 8
- Galactose metabolism: 21, 26
- Aminoacyl-tRNA biosynthesis: 21, 21
- Acylglycerides metabolism: 21, 38
- Beta oxidation of unsaturated fatty acids (n-9) (mitochondrial): 21, 12
- Histidine metabolism: 20, 56
- Fatty acid elongation (even-chain): 20, 15
- Beta oxidation of phytanic acid (peroxisomal): 20, 13
- Serotonin and melatonin biosynthesis: 20, 54
- Phosphatidylinositol phosphate metabolism: 20, 22
- O-glycan metabolism: 19, 31
- Beta oxidation of di-unsaturated fatty acids (n-6) (peroxisomal): 18, 9
- Beta oxidation of di-unsaturated fatty acids (n-6) (mitochondrial): 18, 13
- Terpenoid backbone biosynthesis: 18, 15
- Artificial reactions: 18, 0
- Tryptophan metabolism: 17, 21
- Glutathione metabolism: 17, 32
- Beta oxidation of unsaturated fatty acids (n-7) (mitochondrial): 17, 12
- Pentose and glucuronate interconversions: 16, 14
- Beta-alanine metabolism: 16, 20
- Cholesterol biosynthesis 3 (Kandustch-Russell pathway): 16, 9
- Ether lipid metabolism: 16, 43
- Ascorbate and aldarate metabolism: 15, 10
- Beta oxidation of branched-chain fatty acids (mitochondrial): 13, 9
- Fatty acid elongation (odd-chain): 12, 15
- Fatty acid desaturation (even-chain): 12, 5
- Biotin metabolism: 12, 2
- Dietary fiber binding: 12, 0
- Glycosphingolipid biosynthesis-globo series: 11, 15
- Glucocorticoid biosynthesis: 11, 8
- Vitamin B6 metabolism: 11, 7
- Sulfur metabolism: 10, 10
- Oxidative phosphorylation: 10, 106
- ROS detoxification: 10, 4
- Ubiquinone synthesis: 10, 3
- Vitamin A metabolism: 10, 8
- Butanoate metabolism: 9, 18
- C5-branched dibasic acid metabolism: 9, 6
- Protein modification: 8, 8
- Carnitine shuttle (peroxisomal): 8, 7
- Beta oxidation of unsaturated fatty acids (n-7) (peroxisomal): 8, 9
- Riboflavin metabolism: 7, 13
- Thiamine metabolism: 7, 6
- Phenylalanine metabolism: 6, 3
- Lipoic acid metabolism: 4, 3
- Cholesterol biosynthesis 2: 4, 3
- Vitamin B12 metabolism: 4, 2
- Ubiquinone and other terpenoid-quinone biosynthesis: 4, 1
- Heme degradation: 3, 3
- Fatty acid desaturation (odd-chain): 2, 2
- Alkaloids biosynthesis: 2, 0
- Vitamin C metabolism: 2, 3
- Vitamin B2 metabolism: 2, 2
- Hippurate metabolism: 2, 0
- octane oxidation: 2, 3
- Toluene degradation: 2, 1
- Insect hormone biosynthesis: 2, 1
- Beta oxidation of odd-chain fatty acids (peroxisomal): 1, 0
- Glyoxylate and dicarboxylate metabolism: 1, 2
- Urea cycle: 1, 0
- Triacylglycerol synthesis: 1, 0
- Fatty acid degradation: 1, 1
- Pentose Phosphate Pathway: 1, 2

Biomass reaction Generic Human Biomass Reaction: 0.505626 alanine [cytosol] + 0.35926 arginine [cytosol] + 0.279425 asparagine [cytosol] + 0.352607 aspartate [cytosol] + 20.7045 ATP [cytosol] + 0.020401 cholesterol [cytosol] + 0.011658 CL pool [cytosol] + 0.039036 CTP [cytosol] + 0.046571 cysteine [cytosol] + 0.013183 dATP [nucleus] + 0.009442 dCTP [nucleus] + 0.009898 dGTP [nucleus] + 0.013091 dTTP [nucleus] + 0.275194 glucose-6-phosphate [cytosol] + 0.385872 glutamate [cytosol] + 0.325996 glutamine [cytosol] + 0.538891 glycine [cytosol] + 0.036117 GTP [cytosol] + 20.6508 H2O [cytosol] + 0.126406 histidine [cytosol] + 0.286078 isoleucine [cytosol] + 0.545544 leucine [cytosol] + 0.592114 lysine [cytosol] + 0.153018 methionine [cytosol] + 0.154463 PC-LD pool [cytosol] + 0.055374 PE-LD pool [cytosol] + 0.259466 phenylalanine [cytosol] + 0.023315 PI pool [cytosol] + 0.412484 proline [cytosol] + 0.005829 PS-LD pool [cytosol] + 0.392525 serine [cytosol] + 0.017486 SM pool [cytosol] + 0.31269 threonine [cytosol] + 0.013306 tryptophan [cytosol] + 0.159671 tyrosine [cytosol] + 0.053446 UTP [cytosol] + 0.352607 valine [cytosol] + 0.002914 PG-CL pool [cytosol] => 20.6508 ADP [cytosol] + 20.6508 H+ [cytosol] + 20.6508 Pi [cytosol] + biomass [cytosol]

Biomass reaction Biomass maintenance reaction without replication precursors: 0.50563 alanine + 0.35926 arginine + 0.27942 asparagine + 0.35261 aspartate + 20.7045 ATP + 0.020401 cholesterol + 0.011658 CL pool + 0.039036 CTP + 0.046571 cysteine + 0.27519 glucose-6-phosphate + 0.38587 glutamate + 0.326 glutamine + 0.53889 glycine + 0.036117 GTP + 20.6508 H2O + 0.12641 histidine + 0.28608 isoleucine + 0.54554 leucine + 0.59211 lysine + 0.15302 methionine + 0.15446 PC-LD pool + 0.055374 PE-LD pool + 0.25947 phenylalanine + 0.023315 PI pool + 0.41248 proline + 0.005829 PS-LD pool + 0.39253 serine + 0.017486 SM pool + 0.31269 threonine + 0.013306 tryptophan + 0.15967 tyrosine + 0.053446 UTP + 0.35261 valine + 0.002914 PG-CL pool => 20.6508 ADP + 20.6508 H+ + 20.6508 Pi + biomass